Carbon fixation in photosynthetic organisms in Oceanithermus profundus (strain DSM 14977 / NBRC 100410 / VKM B-2274 / 506)
Subsystem of Path2Models BMID000000140417, a genome-scale metabolic model of Oceanithermus profundus (strain DSM 14977 / NBRC 100410 / VKM B-2274 / 506). It holds 23 reactions and 35 genes.
The model assigns no subsystems; reactions are grouped by the KEGG pathway of their KEGG reaction, so a group may be only a fragment of its pathway. Arrows are two-way because the pipeline did not curate directions.

- D-fructofuranose 1,6-bisphosphate(4-) ⇌ D-glyceraldehyde 3-phosphate + glycerone phosphate in the intracellular. D-fructose-1,6-bisphosphate D-glyceraldehyde-3-phosphate-lyase (glycerone-phosphate-forming) (EC 4.1.2.13), encoded by Ocepr_0454 or MetaCyc_GH5I_461_MONOMER.
- H(+) + NADH(2-) + 3-phosphonato-D-glyceroyl phosphate(4-) ⇌ D-glyceraldehyde 3-phosphate + NAD(+) + phosphate in the intracellular. D-glyceraldehyde-3-phosphate:NAD+ oxidoreductase (phosphorylating) (EC 1.2.1.12, 1.2.1.13, 1.2.1.59), encoded by Ocepr_1139 or MetaCyc_GH5I_1159_MONOMER.
- glycerone phosphate ⇌ D-glyceraldehyde 3-phosphate in the intracellular. D-glyceraldehyde-3-phosphate aldose-ketose-isomerase (EC 5.3.1.1), encoded by Ocepr_1141 or MetaCyc_GH5I_1161_MONOMER.
- sedoheptulose 7-phosphate(2-) + D-glyceraldehyde 3-phosphate ⇌ D-xylulose 5-phosphate(2-) + D-ribose 5-phosphate in the intracellular. Sedoheptulose-7-phosphate:D-glyceraldehyde-3-phosphate glycolaldehyde transferase (EC 2.2.1.1), encoded by Ocepr_1662 or Ocepr_2187 or Ocepr_2188 or MetaCyc_GH5I_2243_MONOMER or MetaCyc_GH5I_1697_MONOMER.
- D-ribulose 5-phosphate(2-) ⇌ D-ribose 5-phosphate in the intracellular. D-ribose-5-phosphate aldose-ketose-isomerase (EC 5.3.1.20, 5.3.1.6), encoded by Ocepr_1075 or MetaCyc_GH5I_1093_MONOMER.
- D-xylulose 5-phosphate(2-) ⇌ D-ribulose 5-phosphate(2-) in the intracellular. D-Ribulose-5-phosphate 3-epimerase (EC 5.1.3.1), encoded by Ocepr_0783 or MetaCyc_GH5I_372_MONOMER or MetaCyc_GH5I_798_MONOMER.
- H(+) + D-ribulose 1,5-bisphosphate(4-) + ADP ⇌ D-ribulose 5-phosphate(2-) + ATP in the intracellular. ATP:D-ribulose-5-phosphate 1-phosphotransferase (EC 2.7.1.19), no gene assigned.
- D-xylulose 5-phosphate(2-) + D-erythrose 4-phosphate(2-) ⇌ D-glyceraldehyde 3-phosphate + beta-D-fructofuranose 6-phosphate(2-) in the intracellular. D-Fructose 6-phosphate:D-glyceraldehyde-3-phosphate glycolaldehyde transferase (EC 2.2.1.1), encoded by Ocepr_1662 or Ocepr_2187 or Ocepr_2188 or MetaCyc_GH5I_2243_MONOMER or MetaCyc_GH5I_1697_MONOMER.
- H(+) + 3-phosphonato-D-glyceroyl phosphate(4-) + NADPH ⇌ NADP(+) + D-glyceraldehyde 3-phosphate + phosphate in the intracellular. D-glyceraldehyde-3-phosphate:NADP+ oxidoreductase (phosphorylating) (EC 1.2.1.13, 1.2.1.59), encoded by Ocepr_1139 or MetaCyc_GH5I_1159_MONOMER.
- H(+) + oxaloacetate + NADPH ⇌ NADP(+) + (S)-malate in the intracellular. (S)-malate:NADP+ oxidoreductase (EC 1.1.1.299, 1.1.1.82), encoded by Ocepr_1164.
- H(+) + NADH(2-) + oxaloacetate ⇌ NAD(+) + (S)-malate in the intracellular. (S)-malate:NAD+ oxidoreductase (EC 1.1.1.299, 1.1.1.37, 1.1.1.38), encoded by Ocepr_1164 or MetaCyc_GH5I_1184_MONOMER.
- NAD(+) + (S)-malate ⇌ NADH(2-) + CO(2) + pyruvate in the intracellular. (S)-malate:NAD+ oxidoreductase (decarboxylating) (EC 1.1.1.38, 1.1.1.39, 1.1.1.40, 4.1.1.3), encoded by Ocepr_1163 or MetaCyc_GH5I_1183_MONOMER.
- CO(2) + ADP + phosphoenolpyruvate ⇌ ATP + oxaloacetate in the intracellular. ATP:oxaloacetate carboxy-lyase (transphosphorylating;phosphoenolpyruvate-forming) (EC 4.1.1.49), encoded by Ocepr_0495 or Ocepr_0828 or MetaCyc_GH5I_502_MONOMER.
- oxaloacetate + L-glutamate ⇌ 2-oxoglutarate + L-aspartate(1-) in the intracellular. L-Aspartate:2-oxoglutarate aminotransferase (EC 2.6.1.1), encoded by Ocepr_2121 or MetaCyc_GH5I_2168_MONOMER.
- pyruvate + L-glutamate ⇌ 2-oxoglutarate + L-alanine zwitterion in the intracellular. L-Alanine:2-oxoglutarate aminotransferase (EC 2.6.1.2), encoded by Ocepr_1994 or Ocepr_2121.
- H(+) + oxaloacetate + phosphate ⇌ CO(2) + H2O + phosphoenolpyruvate in the intracellular. phosphate:oxaloacetate carboxy-lyase (adding phosphate;phosphoenolpyruvate-forming) (EC 4.1.1.31), encoded by Ocepr_0828 or Ocepr_0495.
- 2 H(+) + 2 3-phospho-D-glycerate ⇌ D-ribulose 1,5-bisphosphate(4-) + CO(2) + H2O in the intracellular. 3-phospho-D-glycerate carboxy-lyase (dimerizing; D-ribulose-1,5-bisphosphate-forming) (EC 4.1.1.39), encoded by Ocepr_2186 or MetaCyc_GH5I_2241_MONOMER.
- CO(2) + pyruvate + NADPH ⇌ NADP(+) + (S)-malate in the intracellular. (S)-Malate:NADP+ oxidoreductase(oxaloacetate-decarboxylating) (EC 1.1.1.38, 1.1.1.39, 1.1.1.40, 4.1.1.3), encoded by MetaCyc_GH5I_1183_MONOMER.
- pyruvate + ATP + phosphate ⇌ H(+) + diphosphate(3-) + AMP + phosphoenolpyruvate in the intracellular. ATP:pyruvate,phosphate phosphotransferase (EC 2.7.9.1), encoded by Ocepr_0928 or MetaCyc_GH5I_944_MONOMER.
- H2O + D-fructofuranose 1,6-bisphosphate(4-) ⇌ beta-D-fructofuranose 6-phosphate(2-) + phosphate in the intracellular. D-Fructose-1,6-bisphosphate 1-phosphohydrolase (EC 3.1.3.11), encoded by Ocepr_1301 or Ocepr_1695 or MetaCyc_GH5I_1329_MONOMER.
- D-erythrose 4-phosphate(2-) + glycerone phosphate ⇌ sedoheptulose 1,7-bisphosphate(4-) in the intracellular. Sedoheptulose 1,7-bisphosphate D-glyceraldehyde-3-phosphate-lyase (EC 4.1.2.-, 4.1.2.13), encoded by Ocepr_0454 or MetaCyc_GH5I_461_MONOMER.
- sedoheptulose 7-phosphate(2-) + phosphate ⇌ sedoheptulose 1,7-bisphosphate(4-) + H2O in the intracellular. Sedoheptulose 1,7-bisphosphate 1-phosphohydrolase (EC 3.1.3.11, 3.1.3.37), encoded by MetaCyc_GH5I_1329_MONOMER.
- 3-phosphonato-D-glyceroyl phosphate(4-) + ADP ⇌ 3-phospho-D-glycerate + ATP in the intracellular. ATP:3-phospho-D-glycerate 1-phosphotransferase (EC 2.7.2.3), encoded by Ocepr_1140 or MetaCyc_GH5I_1160_MONOMER.

Genes: Ocepr_0454, MetaCyc_GH5I_461_MONOMER, Ocepr_1139, MetaCyc_GH5I_1159_MONOMER, Ocepr_1141, MetaCyc_GH5I_1161_MONOMER, Ocepr_1301, Ocepr_1695, MetaCyc_GH5I_1329_MONOMER, Ocepr_1140, MetaCyc_GH5I_1160_MONOMER, Ocepr_0495, Ocepr_0828, MetaCyc_GH5I_502_MONOMER, Ocepr_1164, MetaCyc_GH5I_1184_MONOMER, Ocepr_1662, Ocepr_2187, Ocepr_2188, MetaCyc_GH5I_2243_MONOMER, MetaCyc_GH5I_1697_MONOMER, Ocepr_1075, MetaCyc_GH5I_1093_MONOMER, Ocepr_0783, MetaCyc_GH5I_372_MONOMER, MetaCyc_GH5I_798_MONOMER, Ocepr_2121, MetaCyc_GH5I_2168_MONOMER, Ocepr_0928, MetaCyc_GH5I_944_MONOMER, Ocepr_1163, MetaCyc_GH5I_1183_MONOMER, Ocepr_2186, MetaCyc_GH5I_2241_MONOMER, Ocepr_1994